Cardiolipin Biosynthesis CL(18:4(6Z,9Z,12Z,15Z)/22:6(4Z,7Z,10Z,13Z,16Z,19Z)/22:5(7Z,10Z,13Z,16Z,19Z)/16:0) (SMP0343185)

Organism: Mus musculus
Category: Metabolite Pathway / Metabolic

Summary
Cardiolipin (CL) is an important component of the inner mitochondrial membrane where it constitutes about 20% of the total lipid composition. It is essential for the optimal function of numerous enzymes that are involved in mitochondrial energy metabolism (Wikipedia). Cardiolipin biosynthesis occurs mainly in the mitochondria, but there also exists an alternative synthesis route for CDP-diacylglycerol that takes place in the endoplasmic reticulum. This second route may supplement this pathway. All membrane-localized enzymes are coloured dark green in the image. First, dihydroxyacetone phosphate (or glycerone phosphate) from glycolysis is used by the cytosolic enzyme glycerol-3-phosphate dehydrogenase [NAD(+)] to synthesize sn-glycerol 3-phosphate. Second, the mitochondrial outer membrane enzyme glycerol-3-phosphate acyltransferase esterifies an acyl-group to the sn-1 position of sn-glycerol 3-phosphate to form 1-acyl-sn-glycerol 3-phosphate (lysophosphatidic acid or LPA). Third, the enzyme 1-acyl-sn-glycerol-3-phosphate acyltransferase converts LPA into phosphatidic acid (PA or 1,2-diacyl-sn-glycerol 3-phosphate) by esterifying an acyl-group to the sn-2 position of the glycerol backbone. PA is then transferred to the inner mitochondrial membrane to continue cardiolipin synthesis. Fourth, magnesium-dependent phosphatidate cytidylyltransferase catalyzes the conversion of PA into CDP-diacylglycerol. Fifth, CDP-diacylglycerol--glycerol-3-phosphate 3-phosphatidyltransferase synthesizes phosphatidylglycerophosphate (PGP). Sixth, phosphatidylglycerophosphatase and protein-tyrosine phosphatase dephosphorylates PGP to form phosphatidylglycerol (PG). Last, cardiolipin synthase catalyzes the synthesis of cardiolipin by transferring a phosphatidyl group from a second CDP-diacylglycerol to PG. It requires a divalent metal cation cofactor.

Reactions among these elements
1. Dihydroxyacetone phosphate + NADH => Glycerol 3-phosphate + NAD; enzyme: Glycerol-3-phosphate dehydrogenase [NAD(+)], cytoplasmic (Gpd1)
2. Stearidonoyl-CoA + Glycerol 3-phosphate => Coenzyme A + LysoPA(18:4(6Z,9Z,12Z,15Z)/0:0); enzyme: Glycerol-3-phosphate acyltransferase (Gpam)
3. LysoPA(18:4(6Z,9Z,12Z,15Z)/0:0) + Docosahexaenoyl-CoA => Coenzyme A + PA(18:4(6Z,9Z,12Z,15Z)/22:6(4Z,7Z,10Z,13Z,16Z,19Z)); enzyme: 1-Acyl-sn-glycerol-3-phosphate acyltransferase epsilon

Proteins
Glycerol-3-phosphate dehydrogenase [NAD(+)], cytoplasmic (Gpd1, P13707); Glycerol-3-phosphate dehydrogenase [NAD(+)], cytoplasmic (Gpd1, Q5DTS5); 1-Acyl-sn-glycerol-3-phosphate acyltransferase epsilon (Agpat5, Q9D1E8); 1-acyl-sn-glycerol-3-phosphate acyltransferase epsilon (Agpat5, Q8CGN6); Phosphatidate cytidylyltransferase 2 (Cds2, Q99L43); Phosphatidate cytidylyltransferase 2 (Cds2, Q6NSU1); CDP-diacylglycerol--glycerol-3-phosphate 3-phosphatidyltransferase, mitochondrial (Pgs1, Q8BHF7); CDP-diacylglycerol--glycerol-3-phosphate 3-phosphatidyltransferase, mitochondrial (Pgs1, Q8R4R7); Phosphatidylglycerophosphatase and protein-tyrosine phosphatase 1 (Ptpmt1, Q66GT5); Phosphatidylglycerophosphatase and protein-tyrosine phosphatase 1 (Ptpmt1, Q9D622); Glycerol-3-phosphate acyltransferase; Cardiolipin synthase

Genes in the diagram
Gpam, Crls1

Metabolites
CDP-DG(22:5(7Z,10Z,13Z,16Z,19Z)/16:0); Coenzyme A; Cytidine monophosphate; Cytidine triphosphate; Dihydroxyacetone phosphate; Docosahexaenoyl-CoA; Glycerol 3-phosphate; Hydrogen Ion; LysoPA(18:4(6Z,9Z,12Z,15Z)/0:0); NAD; NADH; PA(18:4(6Z,9Z,12Z,15Z)/22:6(4Z,7Z,10Z,13Z,16Z,19Z)); PG(16:0/16:0); Phosphate; Pyrophosphate; Stearidonoyl-CoA; Water

References
PMID 3027100, PMID 3755721, PMID 3015943, PMID 1721057, PMID 16682971, PMID 16141072